One subsystem of AGORA2 Bacillus cereus BDRD ST26, a genome-scale metabolic model of Bacillus cereus BDRD ST26, version 2.01: 16 reactions and 27 genes.

1. 1-pyrroline-5-carboxylate dehydrogenase, EC 1.5.1.12
   1-Pyrroline-5-carboxylate + 2 Water + Nicotinamide adenine dinucleotide -> L-glutamate + proton + Nicotinamide adenine dinucleotide - reduced  (cytosol)
   Genes: BCERE0013_RS01550

2. ATP:L-glutamate 1-phosphotransferase
   ATP + L-glutamate + proton <-> ADP + L-Glutamyl 1-phosphate  (cytosol)
   Genes: BCERE0013_RS24815 or WP_001036343.1

3. Glutamine Synthetase, EC 6.3.1.2
   ATP + L-glutamate + Ammonium -> ADP + L-glutamine + proton + hydrogenphosphate  (cytosol)
   Genes: 526975.3.4813_18.peg

4. L-Glutamine:D-glutamyl-peptide 5-glutamyltransferase
   D-Glutamyl-peptide + L-glutamine <-> 5-L-Glutamyl-D-glutamyl-peptide + Ammonium  (cytosol)
   Genes: WP_000635351.1 or BCERE0013_RS19030

5. glutaminase, EC 1.4.1.13, 1.4.7.1, 3.5.1.2, 3.5.1.38, 4.3.3.6, 6.3.4.2, 6.3.5.2, 6.3.5.4, 6.3.5.5
   L-glutamine + Water -> L-glutamate + Ammonium  (cytosol)
   Genes: 526975.3.1049.peg or 526975.3.3982.peg

6. Glutamate Decarboxylase, EC 4.1.1.15
   L-glutamate + proton -> 4-Aminobutanoate + Carbon dioxide  (cytosol)
   Genes: WP_001075284.1 or WP_000084879.1 or BCERE0013_RS19035

7. 4-aminobutyrate transaminase, EC 2.6.1.19
   4-Aminobutanoate + 2-Oxoglutarate -> L-glutamate + Succinic semialdehyde  (cytosol)
   Genes: BCERE0013_RS01635

8. glutamate dehydrogenase (NAD), EC 1.4.1.4
   L-glutamate + Water + Nicotinamide adenine dinucleotide -> 2-Oxoglutarate + proton + Nicotinamide adenine dinucleotide - reduced + Ammonium  (cytosol)
   Genes: 526975.3.2339_6.peg

9. D-alanine transaminase, EC 2.6.1.21
   2-Oxoglutarate + D-alanine <-> D-Glutamate + Pyruvate  (cytosol)
   Genes: (BCERE0013_RS24975 or BCERE0013_RS10600) or (WP_000312961.1 or WP_000648392.1)

10. D-Glutamate hydro-lyase (cyclizing)
   D-Glutamate <-> 5-Oxo-D-proline + Water  (cytosol)
   Genes: BCERE0013_RS21775 or WP_000621734.1

11. D-Glutamate(D-aspartate):oxygen oxidoreductase (deaminating)
   D-Glutamate + Water + O2 -> 2-Oxoglutarate + Hydrogen peroxide + Ammonium  (cytosol)
   Genes: WP_001215250.1

12. glutamate dehydrogenase (NADP), EC 1.4.1.4
   L-glutamate + Water + Nicotinamide adenine dinucleotide phosphate <-> 2-Oxoglutarate + proton + Nicotinamide adenine dinucleotide phosphate - reduced + Ammonium  (cytosol)
   Genes: 526975.3.2339_2.peg

13. L-Glutamate:NADP+ oxidoreductase (transaminating), EC 1.4.1.13
   2 L-glutamate + Nicotinamide adenine dinucleotide phosphate <-> 2-Oxoglutarate + L-glutamine + proton + Nicotinamide adenine dinucleotide phosphate - reduced  (cytosol)
   Genes: (BCERE0013_RS02520 or BCERE0013_RS06105 or BCERE0013_RS13345) and unknown gene

14. glutamate synthase (NADH2), EC 1.4.1.13
   2-Oxoglutarate + L-glutamine + proton + Nicotinamide adenine dinucleotide - reduced -> 2 L-glutamate + Nicotinamide adenine dinucleotide  (cytosol)
   Genes: 526975.3.1080_1.peg

15. glutamate racemase, EC 5.1.1.3
   D-Glutamate <-> L-glutamate  (cytosol)
   Genes: 526975.3.1634.peg or 526975.3.5471.peg

16. 1-pyrroline-5-carboxylate dehydrogenase, EC 1.5.1.12
   L-Glutamate 5-semialdehyde + Water + Nicotinamide adenine dinucleotide -> L-glutamate + 2 proton + Nicotinamide adenine dinucleotide - reduced  (cytosol)
   Genes: BCERE0013_RS01550

Genes: BCERE0013_RS01635, BCERE0013_RS24975, BCERE0013_RS10600, WP_000312961.1, WP_000648392.1, BCERE0013_RS24815, WP_001036343.1, 526975.3.4813_18.peg, WP_001075284.1, WP_000084879.1, BCERE0013_RS19035, 526975.3.2339_6.peg, 526975.3.2339_2.peg, WP_000635351.1, BCERE0013_RS19030, BCERE0013_RS21775, WP_000621734.1, 526975.3.1049.peg, 526975.3.3982.peg, WP_001215250.1, BCERE0013_RS02520, BCERE0013_RS06105, BCERE0013_RS13345, 526975.3.1634.peg, 526975.3.5471.peg, 526975.3.1080_1.peg, BCERE0013_RS01550

Subsystem: Glutamate metabolism